One subsystem of SRR9275106.asm1 (Gibbons-Lab/2021_microbiome_course_data), a genome-scale metabolic model of an organism or community that the file does not name: 195 reactions and 95 genes (part 2 of 2).
The model file names no subsystems; reactions are grouped by the subsystem or pathway that their identifiers have in BiGG, VMH, KEGG or MetaCyc, so a group may be only a fragment of its pathway.

reaction | equation | compartment | EC | gene rule | PMID
Nitrate transport via ABC system (periplasm) | ATP [cytosol] + H2O [cytosol] + Nitrate [periplasm] => ADP [cytosol] + H+ [cytosol] + Nitrate [cytosol] + Phosphate [cytosol] | several | 3.6.3.26 | k141_51_209 or k141_65_43 | -
Ornithine transport via ABC system (periplasm) | ATP [cytosol] + H2O [cytosol] + Ornithine [periplasm] => ADP [cytosol] + H+ [cytosol] + Ornithine [cytosol] + Phosphate [cytosol] | several | 3.6.3.21 | k141_69_80 or (k141_51_136 and k141_71_26) or (k141_51_136 and k141_71_28) or (k141_69_80 and k141_71_28) or (k141_69_80 and k141_69_81 and k141_71_26) or (k141_69_50 and k141_69_51 and k141_69_53 and k141_71_28) | -
Phosphatidate transport via ABC system (n-C12:0, periplasm) | ATP [cytosol] + H2O [cytosol] + 1,2-didodecanoyl-sn-glycerol 3-phosphate [cytosol] => ADP [cytosol] + H+ [cytosol] + 1,2-didodecanoyl-sn-glycerol 3-phosphate [periplasm] + Phosphate [cytosol] | several | - | k141_53_13 | -
Phosphatidate transport via ABC system (n-C14:0, periplasm) | ATP [cytosol] + H2O [cytosol] + 1,2-ditetradecanoyl-sn-glycerol 3-phosphate [cytosol] => ADP [cytosol] + H+ [cytosol] + 1,2-ditetradecanoyl-sn-glycerol 3-phosphate [periplasm] + Phosphate [cytosol] | several | - | k141_53_13 | -
Phosphatidate transport via ABC system (n-C14:1, periplasm) | ATP [cytosol] + H2O [cytosol] + 1,2-ditetradec-7-enoyl-sn-glycerol 3-phosphate [cytosol] => ADP [cytosol] + H+ [cytosol] + 1,2-ditetradec-7-enoyl-sn-glycerol 3-phosphate [periplasm] + Phosphate [cytosol] | several | - | k141_53_13 | -
Phosphatidate transport via ABC system (n-C16:0, periplasm) | ATP [cytosol] + H2O [cytosol] + 1,2-dihexadecanoyl-sn-glycerol 3-phosphate [cytosol] => ADP [cytosol] + H+ [cytosol] + 1,2-dihexadecanoyl-sn-glycerol 3-phosphate [periplasm] + Phosphate [cytosol] | several | - | k141_53_13 | -
Phosphatidate transport via ABC system (n-C16:1, periplasm) | ATP [cytosol] + H2O [cytosol] + 1,2-dihexadec-9-enoyl-sn-glycerol 3-phosphate [cytosol] => ADP [cytosol] + H+ [cytosol] + 1,2-dihexadec-9-enoyl-sn-glycerol 3-phosphate [periplasm] + Phosphate [cytosol] | several | - | k141_53_13 | -
Phosphatidate transport via ABC system (n-C18:0, periplasm) | ATP [cytosol] + H2O [cytosol] + 1,2-dioctadecanoyl-sn-glycerol 3-phosphate [cytosol] => ADP [cytosol] + H+ [cytosol] + 1,2-dioctadecanoyl-sn-glycerol 3-phosphate [periplasm] + Phosphate [cytosol] | several | - | k141_53_13 | -
Phosphatidate transport via ABC system (n-C18:1, periplasm) | ATP [cytosol] + H2O [cytosol] + 1,2-dioctadec-11-enoyl-sn-glycerol 3-phosphate [cytosol] => ADP [cytosol] + H+ [cytosol] + 1,2-dioctadec-11-enoyl-sn-glycerol 3-phosphate [periplasm] + Phosphate [cytosol] | several | - | k141_53_13 | -
Phosphatidylethanolamine transport via ABC system (n-C12:0, periplasm) | ATP [cytosol] + H2O [cytosol] + Phosphatidylethanolamine (didodecanoyl, n-C12:0) [cytosol] => ADP [cytosol] + H+ [cytosol] + Phosphatidylethanolamine (didodecanoyl, n-C12:0) [periplasm] + Phosphate [cytosol] | several | - | k141_53_13 | -
Phosphatidylethanolamine transport via ABC system (n-C14:0, periplasm) | ATP [cytosol] + H2O [cytosol] + Phosphatidylethanolamine (ditetradecanoyl, n-C14:0) [cytosol] => ADP [cytosol] + H+ [cytosol] + Phosphatidylethanolamine (ditetradecanoyl, n-C14:0) [periplasm] + Phosphate [cytosol] | several | - | k141_53_13 | -
Phosphatidylethanolamine transport via ABC system (n-C14:1, periplasm) | ATP [cytosol] + H2O [cytosol] + Phosphatidylethanolamine (ditetradec-7-enoyl, n-C14:1) [cytosol] => ADP [cytosol] + H+ [cytosol] + Phosphatidylethanolamine (ditetradec-7-enoyl, n-C14:1) [periplasm] + Phosphate [cytosol] | several | - | k141_53_13 | -
Phosphatidylethanolamine transport via ABC system (n-C16:0, periplasm) | ATP [cytosol] + H2O [cytosol] + Phosphatidylethanolamine (dihexadecanoyl, n-C16:0) [cytosol] => ADP [cytosol] + H+ [cytosol] + Phosphatidylethanolamine (dihexadecanoyl, n-C16:0) [periplasm] + Phosphate [cytosol] | several | - | k141_53_13 | -
Phosphatidylethanolamine transport via ABC system (n-C16:1, periplasm) | ATP [cytosol] + H2O [cytosol] + Phosphatidylethanolamine (dihexadec-9enoyl, n-C16:1) [cytosol] => ADP [cytosol] + H+ [cytosol] + Phosphatidylethanolamine (dihexadec-9enoyl, n-C16:1) [periplasm] + Phosphate [cytosol] | several | - | k141_53_13 | -
Phosphatidylethanolamine transport via ABC system (n-C18:0, periplasm) | ATP [cytosol] + H2O [cytosol] + Phosphatidylethanolamine (dioctadecanoyl, n-C18:0) [cytosol] => ADP [cytosol] + H+ [cytosol] + Phosphatidylethanolamine (dioctadecanoyl, n-C18:0) [periplasm] + Phosphate [cytosol] | several | - | k141_53_13 | -
Phosphatidylethanolamine transport via ABC system (n-C18:1, periplasm) | ATP [cytosol] + H2O [cytosol] + Phosphatidylethanolamine (dioctadec-11-enoyl, n-C18:1) [cytosol] => ADP [cytosol] + H+ [cytosol] + Phosphatidylethanolamine (dioctadec-11-enoyl, n-C18:1) [periplasm] + Phosphate [cytosol] | several | - | k141_53_13 | -
Phosphatidylglycerol transport via ABC system (n-C12:0, periplasm) | ATP [cytosol] + H2O [cytosol] + Phosphatidylglycerol (didodecanoyl, n-C12:0) [cytosol] => ADP [cytosol] + H+ [cytosol] + Phosphatidylglycerol (didodecanoyl, n-C12:0) [periplasm] + Phosphate [cytosol] | several | - | k141_53_13 | -
Phosphatidylglycerol transport via ABC system (n-C14:0, periplasm) | ATP [cytosol] + H2O [cytosol] + Phosphatidylglycerol (ditetradecanoyl, n-C14:0) [cytosol] => ADP [cytosol] + H+ [cytosol] + Phosphatidylglycerol (ditetradecanoyl, n-C14:0) [periplasm] + Phosphate [cytosol] | several | - | k141_53_13 | -
Phosphatidylglycerol transport via ABC system (n-C14:1, periplasm) | ATP [cytosol] + H2O [cytosol] + Phosphatidylglycerol (ditetradec-7-enoyl, n-C14:1) [cytosol] => ADP [cytosol] + H+ [cytosol] + Phosphatidylglycerol (ditetradec-7-enoyl, n-C14:1) [periplasm] + Phosphate [cytosol] | several | - | k141_53_13 | -
Phosphatidylglycerol transport via ABC system (n-C16:0, periplasm) | ATP [cytosol] + H2O [cytosol] + Phosphatidylglycerol (dihexadecanoyl, n-C16:0) [cytosol] => ADP [cytosol] + H+ [cytosol] + Phosphatidylglycerol (dihexadecanoyl, n-C16:0) [periplasm] + Phosphate [cytosol] | several | - | k141_53_13 | -
Phosphatidylglycerol transport via ABC system (n-C16:1, periplasm) | ATP [cytosol] + H2O [cytosol] + Phosphatidylglycerol (dihexadec-9-enoyl, n-C16:1) [cytosol] => ADP [cytosol] + H+ [cytosol] + Phosphatidylglycerol (dihexadec-9-enoyl, n-C16:1) [periplasm] + Phosphate [cytosol] | several | - | k141_53_13 | -
Phosphatidylglycerol transport via ABC system (n-C18:0, periplasm) | ATP [cytosol] + H2O [cytosol] + Phosphatidylglycerol (dioctadecanoyl, n-C18:0) [cytosol] => ADP [cytosol] + H+ [cytosol] + Phosphatidylglycerol (dioctadecanoyl, n-C18:0) [periplasm] + Phosphate [cytosol] | several | - | k141_53_13 | -
Phosphatidylglycerol transport via ABC system (n-C18:1, periplasm) | ATP [cytosol] + H2O [cytosol] + Phosphatidylglycerol (dioctadec-11-enoyl, n-C18:1) [cytosol] => ADP [cytosol] + H+ [cytosol] + Phosphatidylglycerol (dioctadec-11-enoyl, n-C18:1) [periplasm] + Phosphate [cytosol] | several | - | k141_53_13 | -
Phosphatidylglycerophosphate transport via ABC system (n-C12:0, periplasm) | ATP [cytosol] + H2O [cytosol] + Phosphatidylglycerophosphate (didodecanoyl, n-C12:0) [cytosol] => ADP [cytosol] + H+ [cytosol] + Phosphatidylglycerophosphate (didodecanoyl, n-C12:0) [periplasm] + Phosphate [cytosol] | several | - | k141_53_13 | -
Phosphatidylglycerophosphate transport via ABC system (n-C14:0, periplasm) | ATP [cytosol] + H2O [cytosol] + Phosphatidylglycerophosphate (ditetradecanoyl, n-C14:0) [cytosol] => ADP [cytosol] + H+ [cytosol] + Phosphatidylglycerophosphate (ditetradecanoyl, n-C14:0) [periplasm] + Phosphate [cytosol] | several | - | k141_53_13 | -
Phosphatidylglycerophosphate transport via ABC system (n-C14:1, periplasm) | ATP [cytosol] + H2O [cytosol] + Phosphatidylglycerophosphate (ditetradec-7-enoyl, n-C14:1) [cytosol] => ADP [cytosol] + H+ [cytosol] + Phosphatidylglycerophosphate (ditetradec-7-enoyl, n-C14:1) [periplasm] + Phosphate [cytosol] | several | - | k141_53_13 | -
Phosphatidylglycerophosphate transport via ABC system (n-C16:0, periplasm) | ATP [cytosol] + H2O [cytosol] + Phosphatidylglycerophosphate (dihexadecanoyl, n-C16:0) [cytosol] => ADP [cytosol] + H+ [cytosol] + Phosphatidylglycerophosphate (dihexadecanoyl, n-C16:0) [periplasm] + Phosphate [cytosol] | several | - | k141_53_13 | -
Phosphatidylglycerophosphate transport via ABC system (n-C16:1, periplasm) | ATP [cytosol] + H2O [cytosol] + Phosphatidylglycerophosphate (dihexadec-9-enoyl, n-C16:1) [cytosol] => ADP [cytosol] + H+ [cytosol] + Phosphatidylglycerophosphate (dihexadec-9-enoyl, n-C16:1) [periplasm] + Phosphate [cytosol] | several | - | k141_53_13 | -
Phosphatidylglycerophosphate transport via ABC system (n-C18:0, periplasm) | ATP [cytosol] + H2O [cytosol] + Phosphatidylglycerophosphate (dioctadecanoyl, n-C18:0) [cytosol] => ADP [cytosol] + H+ [cytosol] + Phosphatidylglycerophosphate (dioctadecanoyl, n-C18:0) [periplasm] + Phosphate [cytosol] | several | - | k141_53_13 | -
Phosphatidylglycerophosphate transport via ABC system (n-C18:1, periplasm) | ATP [cytosol] + H2O [cytosol] + Phosphatidylglycerophosphate (dioctadec-11-enoyl, n-C18:1) [cytosol] => ADP [cytosol] + H+ [cytosol] + Phosphatidylglycerophosphate (dioctadec-11-enoyl, n-C18:1) [periplasm] + Phosphate [cytosol] | several | - | k141_53_13 | -
Na+/Propionate symporter (periplasm) | Sodium [periplasm] + Propionate (n-C3:0) [periplasm] => Sodium [cytosol] + Propionate (n-C3:0) [cytosol] | several | - | k141_0_12 | -
L-proline transport via ABC system (periplasm) | ATP [cytosol] + H2O [cytosol] + L-Proline [periplasm] => ADP [cytosol] + H+ [cytosol] + Phosphate [cytosol] + L-Proline [cytosol] | several | - | k141_53_36 or k141_69_46 or (k141_69_52 and k141_71_25 and k141_71_27) or (k141_69_107 and k141_69_108 and k141_69_109 and k141_69_111 and k141_9_78) | -
L-proline reversible transport via proton symport (periplasm) | H+ [periplasm] + L-Proline [periplasm] => H+ [cytosol] + L-Proline [cytosol] | several | - | k141_9_65 | -
Na+/Proline-L symporter (periplasm) | Sodium [periplasm] + L-Proline [periplasm] => Sodium [cytosol] + L-Proline [cytosol] | several | - | k141_0_12 | -
Putrescine transport via ABC system (periplasm) | ATP [cytosol] + H2O [cytosol] + Putrescine [periplasm] => ADP [cytosol] + H+ [cytosol] + Phosphate [cytosol] + Putrescine [cytosol] | several | 3.6.3.31 | k141_56_24 or k141_59_225 or k141_63_90 or k141_65_19 or k141_67_11 or k141_69_88 or (k141_3_5 and k141_65_19) | -
Putrescine transport in via proton symport | H+ [periplasm] + Putrescine [periplasm] => H+ [cytosol] + Putrescine [cytosol] | several | - | k141_69_62 | -
R 3 Hydroxy acid transport diffusion C101   periplasm | 3 Hydroxy 4Z decenic acid [periplasm] <=> 3 Hydroxy 4Z decenic acid [cytosol] | several | - | - | -
R 3 Hydroxy acid transport diffusion C80   periplasm | 3 hydroxyoctanoic acid [periplasm] <=> 3 hydroxyoctanoic acid [cytosol] | several | - | - | -
D-ribose transport via ABC system (periplasm) | ATP [cytosol] + H2O [cytosol] + D-Ribose [periplasm] => ADP [cytosol] + H+ [cytosol] + Phosphate [cytosol] + D-Ribose [cytosol] | several | 3.6.3.17 | k141_51_91 or k141_59_182 or k141_59_238 or k141_69_151 | -
Salmochelin S4 transport via ABC system periplasm | ATP [cytosol] + H2O [cytosol] + Salmochelin-S4 [cytosol] => ADP [cytosol] + H+ [cytosol] + Phosphate [cytosol] + Salmochelin-S4 [periplasm] | several | - | k141_53_14 | -
L-serine via sodium symport (periplasm) | Sodium [periplasm] + L-Serine [periplasm] => Sodium [cytosol] + L-Serine [cytosol] | several | - | k141_69_77 | -
Sulfite transport via ABC system (periplasm) | ATP [cytosol] + H2O [cytosol] + Sulfite [periplasm] => ADP [cytosol] + H+ [cytosol] + Phosphate [cytosol] + Sulfite [cytosol] | several | - | k141_65_19 or (k141_53_50 and k141_63_90) | -
Sucrose transport via PEP:Pyr  (periplasm) | Phosphoenolpyruvate [cytosol] + Sucrose [periplasm] => Pyruvate [cytosol] + Sucrose 6-phosphate [cytosol] | several | - | k141_23_6 | -
L-threonine transport via ABC system (periplasm) | ATP [cytosol] + H2O [cytosol] + L-Threonine [periplasm] => ADP [cytosol] + H+ [cytosol] + Phosphate [cytosol] + L-Threonine [cytosol] | several | - | k141_69_107 and k141_69_108 and k141_69_109 and k141_69_110 | -
L-threonine  via sodium symport (periplasm) | Sodium [periplasm] + L-Threonine [periplasm] => Sodium [cytosol] + L-Threonine [cytosol] | several | - | k141_69_77 | -
Trinitrotoluene transport via diffusion  periplasm to cytosol  irreversible | 2 4 6 Trinitrotoluene [periplasm] => 2 4 6 Trinitrotoluene [cytosol] | several | - | - | -
Trehalose transport via PEP:Pyr PTS (periplasm) | Phosphoenolpyruvate [cytosol] + Trehalose [periplasm] => Pyruvate [cytosol] + Alpha,alpha'-Trehalose 6-phosphate [cytosol] | several | 2.7.1.69 | k141_23_6 or k141_65_194 | -
UHBZ1t LPAREN pp RPAREN | 4-Hydroxybenzoate [periplasm] + H+ [periplasm] => 4-Hydroxybenzoate [cytosol] + H+ [cytosol] | several | - | k141_63_142 | -
Uric acid transporter | H+ [periplasm] + Urate [periplasm] => H+ [cytosol] + Urate [cytosol] | several | - | k141_51_141 | -
Uracil transport in via proton symport (periplasm) | H+ [periplasm] + Uracil [periplasm] => H+ [cytosol] + Uracil [cytosol] | several | - | k141_51_141 or k141_51_213 | -
Urea transport via facilitate diffusion (periplasm) | Urea [periplasm] <=> Urea [cytosol] | several | - | k141_67_32 | -
L-valine transport via ABC system (periplasm) | ATP [cytosol] + H2O [cytosol] + L-Valine [periplasm] => ADP [cytosol] + H+ [cytosol] + Phosphate [cytosol] + L-Valine [cytosol] | several | - | (k141_69_52 and k141_71_25 and k141_71_27) or (k141_69_107 and k141_69_108 and k141_69_109 and k141_69_110) | -
Xanthine transport in via proton symport (periplasm) | H+ [periplasm] + Xanthine [periplasm] => H+ [cytosol] + Xanthine [cytosol] | several | - | k141_51_141 or k141_51_213 | -
D-xylose transport via ABC system (periplasm) | ATP [cytosol] + H2O [cytosol] + D-Xylose [periplasm] => ADP [cytosol] + H+ [cytosol] + Phosphate [cytosol] + D-Xylose [cytosol] | several | - | k141_59_238 | -
D-xylose transport in via proton symport (periplasm) | H+ [periplasm] + D-Xylose [periplasm] => H+ [cytosol] + D-Xylose [cytosol] | several | - | k141_48_8 or k141_53_16 or k141_63_33 | -
Autoinducer-2 ABC transporter | ATP [cytosol] + H2O [cytosol] + (2R,4S)-2-methyl-2,3,3,4-tetrahydroxytetrahydrofuran [periplasm] => ADP [cytosol] + H+ [cytosol] + (2R,4S)-2-methyl-2,3,3,4-tetrahydroxytetrahydrofuran [cytosol] + Phosphate [cytosol] | several | - | k141_51_91 | -
Quorum signal AI-2 exporter | (2R,4S)-2-methyl-2,3,3,4-tetrahydroxytetrahydrofuran [cytosol] => (2R,4S)-2-methyl-2,3,3,4-tetrahydroxytetrahydrofuran [periplasm] | several | - | - | -
L-arabinose transport via ABC system (periplasm) | L-Arabinose [periplasm] + ATP [cytosol] + H2O [cytosol] => ADP [cytosol] + L-Arabinose [cytosol] + H+ [cytosol] + Phosphate [cytosol] | several | 3.6.3.17 | k141_51_91 | -
L-arabinose transport via proton antiport (periplasm) | L-Arabinose [cytosol] + H+ [periplasm] => L-Arabinose [periplasm] + H+ [cytosol] | several | - | k141_63_83 or k141_71_32 | -
L-arabinose transport via proton symport (periplasm) | L-Arabinose [periplasm] + H+ [periplasm] => L-Arabinose [cytosol] + H+ [cytosol] | several | - | k141_53_16 | -
Cadmium (Cd+2) transport out via proton antiport (periplasm) | Cadmium [cytosol] + H+ [periplasm] + Potassium [periplasm] => Cadmium [periplasm] + H+ [cytosol] + Potassium [cytosol] | several | - | k141_63_97 | -
Ammonium transport out via K+ antiport (periplasm) | Potassium [cytosol] + Ammonium [periplasm] => Potassium [periplasm] + Ammonium [cytosol] | several | - | k141_9_36 | -
Cobalt transport out via proton antiporter (periplasm) | Co2+ [cytosol] + H+ [periplasm] + Potassium [periplasm] => Co2+ [periplasm] + H+ [cytosol] + Potassium [cytosol] | several | - | k141_63_97 | -
Nickel transport out via antiport (periplasm) | H+ [periplasm] + Potassium [periplasm] + Nickel [cytosol] => H+ [cytosol] + Potassium [cytosol] + Nickel [periplasm] | several | - | k141_63_97 | -
Zinc transport out via antiport (periplasm) | H+ [periplasm] + Potassium [periplasm] + Zinc [cytosol] => H+ [cytosol] + Potassium [cytosol] + Zinc [periplasm] | several | - | k141_63_97 | -
Choline transport via ABC system (periplasm) | ATP [cytosol] + Choline [periplasm] + H2O [cytosol] => ADP [cytosol] + Choline [cytosol] + H+ [cytosol] + Phosphate [cytosol] | several | - | k141_51_76 | -
Choline transport via proton antiport (periplasm) | Choline [cytosol] + H+ [periplasm] => Choline [periplasm] + H+ [cytosol] | several | - | - | -
D-carnitine transport via ABC system (periplasm) | ATP [cytosol] + D-Carnitine [periplasm] + H2O [cytosol] => ADP [cytosol] + D-Carnitine [cytosol] + H+ [cytosol] + Phosphate [cytosol] | several | - | k141_53_36 | -
L-carnitine/D-carnitine antiporter (periplasm) | D-Carnitine [cytosol] + L-Carnitine [periplasm] => D-Carnitine [periplasm] + L-Carnitine [cytosol] | several | - | - | -
Chromate transport via ABC system (periplasm) | ATP [cytosol] + Chromate [periplasm] + H2O [cytosol] => ADP [cytosol] + Chromate [cytosol] + H+ [cytosol] + Phosphate [cytosol] | several | - | k141_65_19 or (k141_53_50 and k141_63_90) | -
Chromate transport out via proton antiport (cytoplasm to periplasm) | Chromate [cytosol] + H+ [periplasm] => Chromate [periplasm] + H+ [cytosol] | several | - | - | -
L-cysteine export via ABC system (cytoplasm to periplasm) | ATP [cytosol] + L-Cysteine [cytosol] + H2O [cytosol] => ADP [cytosol] + L-Cysteine [periplasm] + H+ [cytosol] + Phosphate [cytosol] | several | 3.6.3.21 | k141_67_90 or k141_9_59 or (k141_36_44 and k141_67_90) | -
L-cysteine uptake via ABC system (periplasm) | ATP [cytosol] + L-Cysteine [periplasm] + H2O [cytosol] => ADP [cytosol] + L-Cysteine [cytosol] + H+ [cytosol] + Phosphate [cytosol] | several | 3.6.3.21 | (k141_69_51 and k141_71_23) or (k141_69_50 and k141_69_51 and k141_71_23) | -
D-arabinose transport via proton symport (periplasm) | D Arabinose [periplasm] + H+ [periplasm] => D Arabinose [cytosol] + H+ [cytosol] | several | - | k141_53_16 | -
D-arabinose transport via proton antiport (periplasm) | D Arabinose [cytosol] + H+ [periplasm] => D Arabinose [periplasm] + H+ [cytosol] | several | - | - | -
Glycine betaine transport via ABC system (periplasm) | ATP [cytosol] + Glycine betaine [periplasm] + H2O [cytosol] => ADP [cytosol] + Glycine betaine [cytosol] + H+ [cytosol] + Phosphate [cytosol] | several | - | k141_51_76 | -
Glycine betaine transport via proton antiport (periplasm) | Glycine betaine [cytosol] + H+ [periplasm] => Glycine betaine [periplasm] + H+ [cytosol] | several | - | - | -
Glycine transport in via proton symport (periplasm) | Glycine [periplasm] + H+ [periplasm] => Glycine [cytosol] + H+ [cytosol] | several | - | k141_9_65 | -
Glycine transport via facillitated diffusion | Glycine [cytosol] <=> Glycine [periplasm] | several | - | k141_67_32 | -
Glutathione export via ABC system (cytoplasm to periplasm) | ATP [cytosol] + Reduced glutathione [cytosol] + H2O [cytosol] => ADP [cytosol] + Reduced glutathione [periplasm] + H+ [cytosol] + Phosphate [cytosol] | several | - | k141_53_13 or k141_67_90 or k141_9_59 or (k141_36_44 and k141_67_90) | -
Reduced glutathione via ABC system (periplasm) | ATP [cytosol] + Reduced glutathione [periplasm] + H2O [cytosol] => ADP [cytosol] + Reduced glutathione [cytosol] + H+ [cytosol] + Phosphate [cytosol] | several | - | (k141_63_121 and k141_63_152 and k141_63_153) or (k141_63_121 and k141_63_151 and k141_63_152 and k141_63_153) or (k141_63_121 and k141_63_152 and k141_63_153 and k141_67_57) | -
Lactose transport via proton aniport (periplasm) | H+ [periplasm] + Lactose [cytosol] => H+ [cytosol] + Lactose [periplasm] | several | - | k141_63_83 or k141_71_32 | -
Lactose transport via proton symport (periplasm) | H+ [periplasm] + Lactose [periplasm] => H+ [cytosol] + Lactose [cytosol] | several | - | k141_63_42 | -
Melibiose transport in via symport (periplasm) | H+ [periplasm] + Melibiose [periplasm] => H+ [cytosol] + Melibiose [cytosol] | several | - | k141_48_8 | -
Melibiose transport in via antiport (periplasm) | H+ [periplasm] + Melibiose [cytosol] => H+ [cytosol] + Melibiose [periplasm] | several | - | k141_63_83 or k141_71_32 | -
Manganese transport in via permease (no H+) | Manganese [cytosol] => Manganese [periplasm] | several | - | k141_67_61 | -
Manganese (Mn+2) transport in via proton symport (periplasm) | H+ [periplasm] + Manganese [periplasm] => H+ [cytosol] + Manganese [cytosol] | several | - | k141_59_182 or k141_67_98 | -
Protoheme transport via ABC system  periplasm to cytosol | ATP [cytosol] + H2O [cytosol] + Protoheme [periplasm] => ADP [cytosol] + H+ [cytosol] + Protoheme [cytosol] + Phosphate [cytosol] | several | - | k141_51_91 | -
Protoheme transport via ABC system (periplasm) | ATP [cytosol] + H2O [cytosol] + Protoheme [cytosol] => ADP [cytosol] + H+ [cytosol] + Protoheme [periplasm] + Phosphate [cytosol] | several | 3.6.3.41 | - | -
L-phenylalanine reversible transport via proton symport (periplasm) | H+ [periplasm] + L-Phenylalanine [periplasm] => H+ [cytosol] + L-Phenylalanine [cytosol] | several | - | k141_9_65 or k141_9_86 | -
L-phenylalanine transport out (periplasm) | L-Phenylalanine [cytosol] => L-Phenylalanine [periplasm] | several | - | k141_9_86 | -
Spermidine transport via ABC system (periplasm) | ATP [cytosol] + H2O [cytosol] + Spermidine [periplasm] => ADP [cytosol] + H+ [cytosol] + Phosphate [cytosol] + Spermidine [cytosol] | several | 3.6.3.31 | k141_56_24 or k141_65_19 or (k141_3_5 and k141_65_19) | -
Spermidine transport out via proton antiport (periplasm) | H+ [periplasm] + Spermidine [cytosol] => H+ [cytosol] + Spermidine [periplasm] | several | - | - | -
L-tryptophan reversible transport via proton symport (periplasm) | H+ [periplasm] + L-Tryptophan [periplasm] => H+ [cytosol] + L-Tryptophan [cytosol] | several | - | k141_9_65 or k141_9_86 | -
L-tryptophan transport out (periplasm) | L-Tryptophan [cytosol] => L-Tryptophan [periplasm] | several | - | k141_9_86 | -
L-tyrosine reversible transport via proton symport (periplasm) | H+ [periplasm] + L-Tyrosine [periplasm] => H+ [cytosol] + L-Tyrosine [cytosol] | several | - | k141_9_65 or k141_9_86 | -
L-tyrosine transport out (periplasm) | L-Tyrosine [cytosol] => L-Tyrosine [periplasm] | several | - | k141_9_86 | -

Subsystem: Transport, Inner Membrane